SRR9206145.asm1 (Gibbons-Lab/2021_microbiome_course_data): Inorganic Ion Transport and Metabolism
Organism: an organism or community that the file does not name
54 reactions and 52 genes.
The model file names no subsystems; reactions are grouped by the subsystem or pathway that their identifiers have in BiGG, VMH, KEGG or MetaCyc, so a group may be only a fragment of its pathway.

reaction | equation | compartment | EC | gene rule | PMID
CAt6pp: Calcium / sodium antiporter (1:1) | Calcium [cytosol] + Sodium [periplasm] <=> Calcium [periplasm] + Sodium [cytosol] | several | - | k141_173_58 | -
CU2abcpp: Copper (Cu+2) ABC transporter (periplasm) | ATP [cytosol] + Copper [cytosol] + H2O [cytosol] => ADP [cytosol] + Copper [periplasm] + H+ [cytosol] + Phosphate [cytosol] | several | 3.6.3.4 | k141_61_90 or k141_97_191 | -
DHBSZ3FEtonex: 23dhbsz3  Fe III import | 2-3-dihydroxybenzoylserine trimer-Fe-III [extracellular space] + H+ [periplasm] => 2-3-dihydroxybenzoylserine trimer-Fe-III [periplasm] + H+ [cytosol] | several | - | k141_38_11 | -
DHBSZ3FEabcpp: 23dhbsz3 Fe III transport via ABC system periplasm | ATP [cytosol] + 2-3-dihydroxybenzoylserine trimer-Fe-III [periplasm] + H2O [cytosol] => ADP [cytosol] + 2-3-dihydroxybenzoylserine trimer-Fe-III [cytosol] + H+ [cytosol] + Phosphate [cytosol] | several | - | k141_134_224 and k141_207_8 | -
FEDHBZS3R1: Fe3dhbzs3 Fe III reduction and offloading | FADH2 + 2 2-3-dihydroxybenzoylserine trimer-Fe-III => 2 2-3-dihydroxybenzoylserine trimer + FAD + 2 Fe2+ + 4 H+ | cytosol | - | - | -
DHBZS3H: 23DHBS polymer hydrolase | 2-3-dihydroxybenzoylserine trimer + H2O => 2-3-dihydroxybenzoylserine dimer + 2,3-dihydroxybenzoylserine + H+ | cytosol | - | - | -
DHBZS2H: 23DHBS polymer hydrolase | 2-3-dihydroxybenzoylserine dimer + H2O => 2 2,3-dihydroxybenzoylserine + H+ | cytosol | - | - | -
FE2abcpp: Iron (II) transport via ABC system (periplasm) | ATP [cytosol] + Fe2+ [periplasm] + H2O [cytosol] => ADP [cytosol] + Fe2+ [cytosol] + H+ [cytosol] + Phosphate [cytosol] | several | - | k141_198_10 or k141_74_132 | -
FE2t2pp: Iron (II) transport in via proton symport (periplasm) | Fe2+ [periplasm] + H+ [periplasm] => Fe2+ [cytosol] + H+ [cytosol] | several | - | k141_170_59 | -
FE3DCITabcpp: Iron transport from ferric-dicitrate via ABC system (periplasm) | ATP [cytosol] + Fe(III)dicitrate [periplasm] + H2O [cytosol] => ADP [cytosol] + 2 Citrate [cytosol] + Iron (Fe3+) [cytosol] + H+ [cytosol] + Phosphate [cytosol] | several | - | k141_207_9 or (k141_134_224 and k141_207_8) or (k141_137_38 and k141_207_8) | -
FEENTERabcpp: Fe-enterobactin transport via ABC system (periplasm) | ATP [cytosol] + Fe-enterobactin [periplasm] + H2O [cytosol] => ADP [cytosol] + Fe-enterobactin [cytosol] + H+ [cytosol] + Phosphate [cytosol] | several | 3.6.3.34 | k141_134_224 and k141_207_8 | -
FEENTERR1: Fe-enterobactin reduction (Fe(III)-unloading) | FADH2 + 2 Fe-enterobactin => 2 Enterochelin + FAD + 2 Fe2+ + 2 H+ | cytosol | - | - | -
FEENTERtex: Enterochelin transport (secretion periplasm) | Enterochelin [periplasm] + H+ [periplasm] => Enterochelin [extracellular space] + H+ [cytosol] | several | - | - | -
FEROpp: Ferroxidase | 4 Fe2+ + 4 H+ + O2 => 4 Iron (Fe3+) + 2 H2O | periplasm | 1.16.3.1 | - | -
FE3abcpp: Iron (III) transport via ABC system (periplasm to cytoplasm) | ATP [cytosol] + Iron (Fe3+) [periplasm] + H2O [cytosol] => ADP [cytosol] + Iron (Fe3+) [cytosol] + H+ [cytosol] + Phosphate [cytosol] | several | 3.6.3.30 | k141_137_38 or k141_76_139 or (k141_137_38 and k141_89_30) | -
HG2abcpp: Mercury (Hg+2) ABC transporter (periplasm) | ATP [cytosol] + H2O [cytosol] + Mercury charged 2 [cytosol] => ADP [cytosol] + H+ [cytosol] + Mercury charged 2 [periplasm] + Phosphate [cytosol] | several | - | k141_61_90 | -
MG2tpp: Magnesium (+2) transport in via diffusion | Magnesium [periplasm] => Magnesium [cytosol] | several | - | k141_186_15 or k141_45_13 | -
MG2uabcpp: Magnesium (Mg+2) ABC transporter (ubtake, periplasm) | ATP [cytosol] + H2O [cytosol] + Magnesium [periplasm] => ADP [cytosol] + H+ [cytosol] + Magnesium [cytosol] + Phosphate [cytosol] | several | 3.6.3.2 | k141_73_26 or k141_76_52 or (k141_146_30 and k141_186_15) | -
MNabc_1: Manganese Mn2 transport via ABC system periplasm | ATP [cytosol] + H2O [cytosol] + Manganese [periplasm] => ADP [cytosol] + H+ [cytosol] + Manganese [cytosol] + Phosphate [cytosol] | several | 3.6.3.35 | k141_55_14 or k141_60_20 or k141_74_132 or k141_97_297 | -
NAt3_2pp: Sodium proton antiporter (H:NA is 2) (periplasm) | 2 H+ [periplasm] + Sodium [cytosol] => 2 H+ [cytosol] + Sodium [periplasm] | several | - | k141_170_52 | -
NAt3pp: Sodium transport out via proton antiport (cytoplasm to periplasm) | H+ [periplasm] + Sodium [cytosol] => H+ [cytosol] + Sodium [periplasm] | several | - | k141_130_27 or k141_154_107 or k141_203_63 or k141_209_7 | -
NH4tpp: Ammonia reversible transport (periplasm) | Ammonium [periplasm] <=> Ammonium [cytosol] | several | - | k141_121_8 (can also be spontaneous) | -
NO2t2rpp: Nitrite transport in via proton symport, reversible (periplasm) | H+ [periplasm] + Nitrite [periplasm] => H+ [cytosol] + Nitrite [cytosol] | several | - | k141_227_51 | -
O2tpp: O2 transport via diffusion (periplasm) | O2 [periplasm] <=> O2 [cytosol] | several | - | none (spontaneous) | -
PIt2rpp: Phosphate reversible transport via symport (periplasm) | H+ [periplasm] + Phosphate [periplasm] => H+ [cytosol] + Phosphate [cytosol] | several | - | k141_58_30 | -
PItpp: Phosphate export via facillated diffusion (periplasm) | Phosphate [cytosol] => Phosphate [periplasm] | several | - | k141_73_13 | -
PIuabcpp: Phosphate transport via ABC system (uptake, periplasm) | ATP [cytosol] + H2O [cytosol] + Phosphate [periplasm] => ADP [cytosol] + H+ [cytosol] + 2 Phosphate [cytosol] | several | 3.6.3.27 | k141_123_14 and k141_123_15 and k141_123_16 | -
SALCHS4FEabcpp: Salmochelin S4 Fe III transport via ABC system periplasm | ATP [cytosol] + H2O [cytosol] + Salmochelin-S4-Fe-III [periplasm] => ADP [cytosol] + H+ [cytosol] + Phosphate [cytosol] + Salmochelin-S4-Fe-III [cytosol] | several | - | k141_134_224 and k141_207_8 | -
SALCHS4FER1: Salmochelin S4 Fe III reduction Fe III unloading | FADH2 + 2 Salmochelin-S4-Fe-III => FAD + 2 Fe2+ + 4 H+ + 2 Salmochelin-S4 | cytosol | - | - | -
SALCHS4tex: Salmochelin S4 transport secretion periplasm | H+ [periplasm] + Salmochelin-S4 [periplasm] => H+ [cytosol] + Salmochelin-S4 [extracellular space] | several | - | - | -
SELTt: Selenite transport via diffusion, cytosol | Selenite [extracellular space] <=> Selenite [cytosol] | several | - | - | -
SELabcpp: Selenatenate transport via ABC system (periplasm) | ATP [cytosol] + H2O [cytosol] + Selenate [periplasm] => ADP [cytosol] + H+ [cytosol] + Phosphate [cytosol] + Selenate [cytosol] | several | - | k141_137_38 or k141_89_30 or k141_97_8 | -
SELt | Selenate [extracellular space] <=> Selenate [cytosol] | several | - | - | -
SELtpp: Selenate transport via proton symport (periplasm) | 2 H+ [periplasm] + Selenate [periplasm] => 2 H+ [cytosol] + Selenate [cytosol] | several | - | k141_89_30 | -
SLNTabcpp: Selenite ABC transporter (periplasm) | ATP [cytosol] + H2O [cytosol] + Selenite [periplasm] => ADP [cytosol] + H+ [cytosol] + Phosphate [cytosol] + Selenite [cytosol] | several | - | k141_89_30 | -
SLNTtpp: Selenite transport via proton symport (periplasm) | H+ [periplasm] + Selenite [periplasm] => H+ [cytosol] + Selenite [cytosol] | several | - | k141_89_30 | -
SO4t2pp: Sulfate transport in via proton symport (periplasm to cytoplasm) | H+ [periplasm] + Sulfate [periplasm] => H+ [cytosol] + Sulfate [cytosol] | several | - | k141_162_67 | -
SULabcpp: Sulfate transport via ABC system (periplasm) | ATP [cytosol] + H2O [cytosol] + Sulfate [periplasm] => ADP [cytosol] + H+ [cytosol] + Phosphate [cytosol] + Sulfate [cytosol] | several | 3.6.3.25 | k141_123_15 or k141_218_2 or k141_37_7 or k141_89_30 or k141_97_8 or (k141_123_15 and k141_218_2) | -
TSULabcpp: Thiosulfate transport via ABC system (periplasm) | ATP [cytosol] + H2O [cytosol] + Thiosulfate [periplasm] => ADP [cytosol] + H+ [cytosol] + Phosphate [cytosol] + Thiosulfate [cytosol] | several | 3.6.3.25 | k141_89_30 or k141_97_8 | -
CD2abcpp: Cadmium (Cd+2) ABC transporter (periplasm) | ATP [cytosol] + Cadmium [cytosol] + H2O [cytosol] => ADP [cytosol] + Cadmium [periplasm] + H+ [cytosol] + Phosphate [cytosol] | several | 3.6.3.3, 3.6.3.46 | k141_61_90 | -
CD2tpp: Cadmium (+2) transport in via permease (no H+) | Cadmium [periplasm] => Cadmium [cytosol] | several | - | - | -
CLt3_2pp: Chloride transport out via proton antiport (2:1) (periplasm) | 2 Chloride [cytosol] + H+ [periplasm] => 2 Chloride [periplasm] + H+ [cytosol] | several | - | k141_58_17 or k141_97_108 | -
CLtipp: Chloride ion transport in via diffusion (periplasm) | Chloride [periplasm] => Chloride [cytosol] | several | - | - | -
COBALT2abcpp: Cobalt (Co+2) ABC transporter (periplasm) | ATP [cytosol] + Co2+ [cytosol] + H2O [cytosol] => ADP [cytosol] + Co2+ [periplasm] + H+ [cytosol] + Phosphate [cytosol] | several | - | k141_137_38 or k141_61_90 | -
COBALT2tpp: Cobalt transport in via permease (no H+) | Co2+ [periplasm] => Co2+ [cytosol] | several | - | k141_45_13 | -
Cobalt2abcppI: Cobalt II transport via ABC system periplasm I | ATP [cytosol] + Co2+ [periplasm] + H2O [cytosol] => ADP [cytosol] + Co2+ [cytosol] + H+ [cytosol] + Phosphate [cytosol] | several | - | k141_137_38 or k141_203_72 | -
Kabcpp: Potassium ABC transporter (periplasm) | ATP [cytosol] + H2O [cytosol] + Potassium [periplasm] => ADP [cytosol] + H+ [cytosol] + Potassium [cytosol] + Phosphate [cytosol] | several | 3.6.3.10, 3.6.3.12 | (k141_119_1 and k141_119_2) or (k141_119_1 and k141_119_2 and k141_119_3) or (k141_119_1 and k141_119_2 and k141_119_3 and k141_119_5) | -
Kt3pp: Potassium transport out via proton antiport (periplasm) | H+ [periplasm] + Potassium [cytosol] => H+ [cytosol] + Potassium [periplasm] | several | - | k141_104_123 or k141_209_7 or k141_227_6 | -
Kt2pp: Potassium transport in via proton symport (periplasm) | H+ [periplasm] + Potassium [periplasm] => H+ [cytosol] + Potassium [cytosol] | several | - | k141_146_16 or k141_146_28 or k141_214_3 or k141_227_43 | -
NI2abcpp: Nickle (Ni+2) ABC transporter (periplasm) | ATP [cytosol] + H2O [cytosol] + Nickel [cytosol] => ADP [cytosol] + H+ [cytosol] + Nickel [periplasm] + Phosphate [cytosol] | several | 3.6.3.24 | k141_61_90 | -
NI2tpp: Nickel (+2) transport in via permease (no H+) | Nickel [periplasm] => Nickel [cytosol] | several | - | k141_45_13 | -
NI2uabcpp: Nickel transport via ABC system (uptake, periplasm) | ATP [cytosol] + H2O [cytosol] + Nickel [periplasm] => ADP [cytosol] + H+ [cytosol] + Nickel [cytosol] + Phosphate [cytosol] | several | 3.6.3.24 | k141_134_160 or k141_137_38 or k141_219_11 or k141_76_52 | -
ZN2abcpp: Zinc (Zn+2) ABC transporter, efflux (periplasm) | ATP [cytosol] + H2O [cytosol] + Zinc [cytosol] => ADP [cytosol] + H+ [cytosol] + Phosphate [cytosol] + Zinc [periplasm] | several | 3.6.3.5 | k141_61_90 | -
ZNabcpp: Zinc (Zn+2) transport via ABC system (periplasm) | ATP [cytosol] + H2O [cytosol] + Zinc [periplasm] => ADP [cytosol] + H+ [cytosol] + Phosphate [cytosol] + Zinc [cytosol] | several | 3.6.3.5 | k141_60_20 or k141_97_297 or (k141_60_20 and k141_74_132) | -

Genes: k141_173_58, k141_61_90, k141_58_17, k141_97_108, k141_137_38, k141_45_13, k141_97_191, k141_203_72, k141_134_224, k141_207_8, k141_38_11, k141_198_10, k141_74_132, k141_170_59, k141_207_9, k141_76_139, k141_89_30, k141_119_1, k141_119_2, k141_119_3, k141_119_5, k141_146_16, k141_146_28, k141_214_3, k141_227_43, k141_104_123, k141_209_7, k141_227_6, k141_186_15, k141_73_26, k141_76_52, k141_146_30, k141_55_14, k141_60_20, k141_97_297, k141_170_52, k141_130_27, k141_154_107, k141_203_63, k141_121_8, k141_134_160, k141_219_11, k141_227_51, k141_58_30, k141_73_13, k141_123_14, k141_123_15, k141_123_16, k141_97_8, k141_162_67, k141_218_2, k141_37_7